Sulfur metabolism in Streptococcus mutans KK23
Subsystem of AGORA2 Streptococcus mutans KK23, a genome-scale metabolic model of Streptococcus mutans KK23, version 2.01. It holds 7 reactions and 10 genes.

1. S-Alkyl-L-cysteine S-oxide alkyl-sulfenate-lyase
   S-Alkyl-L-cysteine S-oxide ⇌ 2-aminoacrylic acid + Alkyl sulfenate  (cytosol)
   Genes: WP_032505763.1 or D818_RS06370

2. thiol-containing-reductant:hydroperoxide oxidoreductase
   2 Aryl thiol + Hydroperoxide ⇌ Water + alcohol + Oxidized thiol-containing reductant (R-S-S-R)  (cytosol)
   Genes: ahpC

3. 2-mercaptoethanesulfonate,acetoacetate:NADP+ oxidoreductase
   Acetoacetate + Coenzyme M + Nicotinamide adenine dinucleotide phosphate ⇌ Carbon dioxide + Nicotinamide adenine dinucleotide phosphate - reduced + 2-(2-Oxopropylthio)ethanesulfonate  (cytosol)
   Genes: WP_002308816.1

4. S-Methyl-3-phospho-1-thio-D-glycerate phosphohydrolase
   Water + S-Methyl-3-phospho-1-thio-D-glycerate ⇌ proton + S-Methyl-1-thio-D-glycerate + hydrogenphosphate  (cytosol)
   Genes: D818_RS01970 or WP_002309320.1

5. Thioredoxin reductase (EC 1.8.1.9)
   proton + Nicotinamide adenine dinucleotide phosphate - reduced + Oxidized thioredoxin ⇌ Nicotinamide adenine dinucleotide phosphate + Reduced thioredoxin  (cytosol)
   Genes: D818_RS01955 or D818_RS04220

6. Thiosulfate thiol sulfurtransferase
   2 Reduced glutathione + thiosulfate(2-) ⇌ Oxidized glutathione + Hydrogen sulfide + Sulfite  (cytosol)
   Genes: D818_RS04995 or I6L88_RS04155

7. Hydrogen sulfide oxidation
   Hydrogen sulfide + 2 O2 → 2 proton + sulfate  (cytosol)

Genes: WP_032505763.1, D818_RS06370, ahpC, WP_002308816.1, D818_RS01970, WP_002309320.1, D818_RS01955, D818_RS04220, D818_RS04995, I6L88_RS04155